1354.41 (emmamglass/PATHGENN): Porphyrin and chlorophyll metabolism
Organism: Enterococcus hirae
13 reactions and 17 genes.
The model file names no subsystems; reactions are grouped by the subsystem or pathway that their identifiers have in BiGG, VMH, KEGG or MetaCyc, so a group may be only a fragment of its pathway.
The model names genes by KEGG entries, such as csr:Cspa_c34350. These are probably homologs, not this organism's own genes.

1. Coproporphyrinogen-Iii:S-Adenosyl-L-Methionine Oxidoreductase(Decarboxylating), EC 1.3.98.3, 1.3.99.22
   CoproporphyrinogenIII + 2 S-Adenosyl-L-methionine ⇌ 2 L-Methionine + ProtoporphyrinogenIX + 2 5'-Deoxyadenosine + 2 CO2  (cytosol)
   Genes: csr:Cspa_c34350 or bgy:BGLY_3010 or grl:LPB144_08830

2. Magnesium Protoporphyrin Ix Methyltransferase, EC 2.1.1.11
   Mg-protoporphyrin IX + S-Adenosyl-L-methionine + H+ ⇌ Mg-Protoporphyrin IX 13-monomethyl ester + S-Adenosyl-homocysteine  (cytosol)
   Genes: cph:Cpha266_2314

3. Uroporphyrinogen Methyltransferase, EC 2.1.1.107
   UroporphyrinogenIII + 2 S-Adenosyl-L-methionine ⇌ Precorrin 2 + 2 S-Adenosyl-homocysteine + H+  (cytosol)
   Genes: asoc:CB4_03919

4. S-Adenosyl-L-Methionine:Cobalt-Precorrin-5B (C1)-Methyltransferase, EC 2.1.1.195
   Cobalt-precorrin 5B + S-Adenosyl-L-methionine ⇌ Cobalt-precorrin 6 + S-Adenosyl-homocysteine + H+  (cytosol)
   Genes: fpra:CG447_11805 or pth:PTH_0951 or fpr:FP2_02770 or fpa:FPR_29210

5. Precorrin 5 <=> Precorrin 6X, EC 2.1.1.152
   Precorrin 5 + H2O + S-Adenosyl-L-methionine ⇌ Precorrin 6A + S-Adenosyl-homocysteine + Acetate + 2 H+  (cytosol)
   Genes: mbry:B1812_16085

6. Anaerobic Cobalt Chelatase, EC 4.99.1.3
   Co2+ + Sirohydrochlorin ⇌ Cobalt-precorrin 2 + 2 H+  (cytosol)
   Genes: kal:KALB_1452

7. Ferroxidase, Iron Ii:Oxygen Oxidoreductase, EC 1.16.3.1
   4 Fe2+ + O2 + 4 H+ ⇌ 4 fe3 + 2 H2O  (cytosol)
   Genes: kcr:Kcr_0583

8. ATP:cobinamide Cobeta-adenosyltransferase, EC 2.5.1.17
   Cobinamide + ATP ⇌ Triphosphate + Adenosyl cobinamide  (cytosol)
   Genes: ehr:EHR_12475 or salx:SALLE_v1c00930

9. ATP:cob(I)yrinic acid-a,c-diamide Cobeta-adenosyltransferase, EC 2.5.1.17
   Cob(I)yrinate diamide + ATP ⇌ Adenosyl cobyrinate diamide + Triphosphate  (cytosol)
   Genes: ehr:EHR_12475 or salx:SALLE_v1c00930

10. Atp:Cob(I)Alamin Co-Beta-Adenosyltransferase, EC 2.5.1.17
   Cbl + ATP ⇌ Calomide + Triphosphate  (cytosol)
   Genes: ehr:EHR_12475 or salx:SALLE_v1c00930

11. adenosylcobyric acid synthase (glutamine-hydrolysing), EC 6.3.5.10
   4 H2O + 4 ATP + 4 L-Glutamine + Adenosyl cobyrinate diamide ⇌ Adenosylcobyric acid + 4 ADP + 4 Phosphate + 4 L-Glutamate + 4 H+  (cytosol)
   Genes: mfv:Mfer_0413

12. CobT, EC 2.4.2.21
   Dimethylbenzimidazole + Nicotinate ribonucleotide ⇌ H+ + Niacin + alpha-Ribazole 5'-phosphate  (cytosol)
   Genes: bpsa:BBU_1201

13. alpha-ribazole 5-phosphate phosphatase, EC 3.1.3.73
   alpha-Ribazole 5'-phosphate + H2O → alpha-Ribazole + Phosphate  (cytosol)
   Genes: thep:DYI95_010310